Naphthalene degradation in Geobacillus sp. (strain WCH70)
Subsystem of Path2Models BMID000000141099, a genome-scale metabolic model of Geobacillus sp. (strain WCH70). It holds 2 reactions and 1 gene.
The model assigns no subsystems; reactions are grouped by the KEGG pathway of their KEGG reaction, so a group may be only a fragment of its pathway. Arrows are two-way because the pipeline did not curate directions.

- H(+) + NADH(2-) + 1-naphthaldehyde <-> (1-naphthyl)methanol + NAD(+) in the intracellular. 1-hydroxymethylnaphthalene:NAD+ oxidoreductase (EC 1.1.1.1), encoded by GWCH70_0885.
- H(+) + NADH(2-) + 2-naphthaldehyde <-> (2-naphthyl)methanol + NAD(+) in the intracellular. (2-naphthyl)methanol:NAD+ oxidoreductase (EC 1.1.1.1, 1.1.1.90), encoded by GWCH70_0885.